Organism: Saccharomyces cerevisiae S288C
Source: YMDB

Reactions of these enzymes among the pathway's metabolites:
1. PA(14:0/15:1(11Z)) + Hydrogen Ion + Cytidine triphosphate => Pyrophosphate + CDP-DG(14:0/15:1(11Z)); enzyme: Phosphatidate cytidylyltransferase (CDS1), Phosphatidate cytidylyltransferase, mitochondrial (TAM41)
2. CDP-DG(14:0/15:1(11Z)) + Glycerol 3-phosphate => PGP(16:0/16:0) + Hydrogen Ion + Cytidine monophosphate; enzyme: CDP-diacylglycerol--glycerol-3-phosphate 3-phosphatidyltransferase (PGS1)
3. PGP(16:0/16:0) + water => phosphate + PG(16:0/16:0); enzyme: Phosphatidylglycerophosphatase GEP4, mitochondrial (GEP4)
4. PG(16:0/16:0) + CDP-DG(16:1(9Z)/27:1(11Z)) => Cytidine monophosphate + Hydrogen Ion + CL(14:0/15:1(11Z)/16:1(9Z)/27:1(11Z)); enzyme: Cardiolipin synthase (CRD1)
5. CL(14:0/15:1(11Z)/16:1(9Z)/27:1(11Z)) => 1-MLCL(0:0/16:0/16:0/16:0); enzyme: Cld1p (N1P9W4)
6. 2-MLCL(16:0/16:0/16:0/0:0) => CL(14:0/15:1(11Z)/16:1(9Z)/27:1(11Z)); enzyme: Taz1p (N1NWI7)

Proteins:
Probable 1-acyl-sn-glycerol-3-phosphate acyltransferase (SLC1, YDL052C, P33333); Glycerol-3-phosphate O-acyltransferase 1 (GPT1, YBL011W, P32784); Glycerol-3-phosphate O-acyltransferase 2 (GPT2, YKR067W, P36148); Lysophospholipid acyltransferase (ALE1, YOR175C, Q08548); CDP-diacylglycerol--glycerol-3-phosphate 3-phosphatidyltransferase (PGS1, YCL004W, P25578); Phosphatidate cytidylyltransferase (CDS1, YBR029C, P38221); Cardiolipin synthase (CRD1, YDL142C, Q07560); Lipase 5 (TGL5, YOR081C, Q12043); Lipase 4 (TGL4, YKR089C, P36165); Phosphatidylglycerophosphatase GEP4, mitochondrial (GEP4, YHR100C, P38812); Taz1p (N1NWI7); Cld1p (N1P9W4); Mitochondrial distribution and morphology protein 35 (MDM35, YKL053C-A, O60200); Mitochondrial distribution and morphology protein 10 (MDM10, YAL010C, P18409); Maintenance of mitochondrial morphology protein 1 (MMM1, YLL006W, P41800); Mitochondrial distribution and morphology protein 34 (MDM34, YGL219C, P53083); Phosphatidate cytidylyltransferase, mitochondrial (TAM41, YGR046W, P53230); Protein UPS1, mitochondrial (UPS1, YLR193C, Q05776); Lysophosphatidic acid:oleoyl-CoA acyltransferase 1 (LOA1, YPR139C, Q06508); Mitochondrial distribution and morphology protein 12 (MDM12, YOL009C, Q92328)

Metabolites:
Coenzyme A; Glycerol 3-phosphate; Pyrophosphate; LPA(16:0/0:0); Cytidine triphosphate; Palmityl-CoA; Dihydroxyacetone phosphate; Cytidine monophosphate; NADPH; NADP; hexadec-2-enoyl-CoA; palmitoyl-CoA; hydron; water; phosphate; PA(16:0/16:1(9Z)); CL(14:0/15:1(11Z)/16:1(9Z)/27:1(11Z)); 1-MLCL(0:0/16:0/16:0/16:0); 2-MLCL(16:0/16:0/16:0/0:0); CDP-DG(14:0/15:1(11Z)); CDP-DG(16:1(9Z)/27:1(11Z)); PA(14:0/15:1(11Z)); PGP(16:0/16:0); PG(16:0/16:0); Glycerone phosphate

Pathway: Cardiolipin Biosynthesis CL(14:0/15:1(11Z)/16:1(9Z)/27:1(11Z)) (PW008845)